Pathway: Phenylalanine, tyrosine and tryptophan biosynthesis - Escherichia coli O157:H7 Xuzhou21 (EHEC)
KEGG pathway elx00400
Organism: Escherichia coli O157:H7 Xuzhou21 (EHEC) (Prokaryotes > Bacteria > Enterobacteria > Escherichia)
Projected from a reference pathway through KEGG orthologs, so not all of it need apply to this organism.
Class: Metabolism > Amino acid metabolism

[Shikimate pathway, phosphoenolpyruvate + erythrose-4P => chorismate (module M00022, complete in this genome)]
1) Phosphoenolpyruvate + D-Erythrose 4-phosphate => 2-Dehydro-3-deoxy-D-arabino-heptonate 7-phosphate. Phosphoenolpyruvate + D-Erythrose 4-phosphate + H2O <=> 2-Dehydro-3-deoxy-D-arabino-heptonate 7-phosphate + Orthophosphate (R01826, EC 2.5.1.54). Catalysed by 3-deoxy-7-phosphoheptulonate synthase: CDCO157_0762, CDCO157_2245, CDCO157_3230.
2) 2-Dehydro-3-deoxy-D-arabino-heptonate 7-phosphate => 3-Dehydroquinate. 2-Dehydro-3-deoxy-D-arabino-heptonate 7-phosphate <=> 3-Dehydroquinate + Orthophosphate (R03083, EC 4.2.3.4). Catalysed by 3-dehydroquinate synthase: aroB (CDCO157_3972).
3) 3-Dehydroquinate <=> 3-Dehydroshikimate. 3-Dehydroquinate <=> 3-Dehydroshikimate + H2O (R03084, EC 4.2.1.10). Catalysed by 3-dehydroquinate dehydratase I: aroD (CDCO157_2234).
4) 3-Dehydroshikimate <=> Shikimate. Shikimate + NADP+ <=> 3-Dehydroshikimate + NADPH + H+ (R02413, EC 1.1.1.25, 1.1.1.282). Catalysed by shikimate dehydrogenase: aroE (CDCO157_3885); quinate/shikimate dehydrogenase: aroE (CDCO157_2233).
5) Shikimate => Shikimate 3-phosphate. ATP + Shikimate <=> ADP + Shikimate 3-phosphate (R02412, EC 2.7.1.71). Catalysed by shikimate kinase: aroL (CDCO157_0426), aroK (CDCO157_3973).
6) Shikimate 3-phosphate <=> 5-O-(1-Carboxyvinyl)-3-phosphoshikimate. Phosphoenolpyruvate + Shikimate 3-phosphate <=> Orthophosphate + 5-O-(1-Carboxyvinyl)-3-phosphoshikimate (R03460, EC 2.5.1.19). Catalysed by 3-phosphoshikimate 1-carboxyvinyltransferase: CDCO157_0967.
7) 5-O-(1-Carboxyvinyl)-3-phosphoshikimate => Chorismate. 5-O-(1-Carboxyvinyl)-3-phosphoshikimate <=> Chorismate + Orthophosphate (R01714, EC 4.2.3.5). Catalysed by chorismate synthase: CDCO157_2978.

[Tryptophan biosynthesis, chorismate => tryptophan (module M00023, complete in this genome)]
1) Chorismate => Anthranilate. Chorismate + Ammonia <=> Anthranilate + Pyruvate + H2O (R00985, EC 4.1.3.27). Catalysed by anthranilate synthase component I: CDCO157_1756; anthranilate synthase/phosphoribosyltransferase: CDCO157_1755. Alternatively: Chorismate + L-Glutamine <=> Anthranilate + Pyruvate + L-Glutamate (R00986, EC 4.1.3.27). Catalysed by anthranilate synthase component I: CDCO157_1756; anthranilate synthase/phosphoribosyltransferase: CDCO157_1755.
2) Anthranilate <=> N-(5-Phospho-D-ribosyl)anthranilate. N-(5-Phospho-D-ribosyl)anthranilate + Diphosphate <=> Anthranilate + 5-Phospho-alpha-D-ribose 1-diphosphate (R01073, EC 2.4.2.18). Catalysed by anthranilate synthase/phosphoribosyltransferase: CDCO157_1755.
3) N-(5-Phospho-D-ribosyl)anthranilate <=> 1-(2-Carboxyphenylamino)-1-deoxy-D-ribulose 5-phosphate (R03509, EC 5.3.1.24). Catalysed by indole-3-glycerol phosphate synthase / phosphoribosylanthranilate isomerase: CDCO157_1754.
4) 1-(2-Carboxyphenylamino)-1-deoxy-D-ribulose 5-phosphate <=> Indoleglycerol phosphate. 1-(2-Carboxyphenylamino)-1-deoxy-D-ribulose 5-phosphate <=> Indoleglycerol phosphate + CO2 + H2O (R03508, EC 4.1.1.48). Catalysed by indole-3-glycerol phosphate synthase / phosphoribosylanthranilate isomerase: CDCO157_1754.
5) Indoleglycerol phosphate <=> L-Tryptophan. L-Serine + Indoleglycerol phosphate <=> L-Tryptophan + D-Glyceraldehyde 3-phosphate + H2O (R02722, EC 4.2.1.20). Catalysed by tryptophan synthase alpha chain: trpA (CDCO157_1752); tryptophan synthase beta chain: CDCO157_1753.

[Phenylalanine biosynthesis, chorismate => phenylpyruvate => phenylalanine (module M00024, complete in this genome)]
1) Chorismate <=> Prephenate (R01715, EC 5.4.99.5). Catalysed by chorismate mutase / prephenate dehydratase: pheA (CDCO157_3228); chorismate mutase / prephenate dehydrogenase: tyrA (CDCO157_3229).
2) Prephenate => Phenylpyruvate. Prephenate <=> Phenylpyruvate + H2O + CO2 (R01373, EC 4.2.1.51). Catalysed by chorismate mutase / prephenate dehydratase: pheA.
3) Phenylpyruvate <=> L-Phenylalanine. L-Phenylalanine + 2-Oxoglutarate <=> Phenylpyruvate + L-Glutamate (R00694, EC 2.6.1.1, 2.6.1.57, 2.6.1.9). Catalysed by aspartate aminotransferase: CDCO157_0987; histidinol-phosphate aminotransferase: CDCO157_2604; aromatic-amino-acid transaminase: CDCO157_4719.

[Tyrosine biosynthesis, chorismate => HPP => tyrosine (module M00025, complete in this genome)]
1) Chorismate <=> Prephenate. Reaction R01715 (pheA, tyrA), as in step 1 of module M00024.
2) Prephenate <=> 3-(4-Hydroxyphenyl)pyruvate. Prephenate + NAD+ <=> 3-(4-Hydroxyphenyl)pyruvate + CO2 + NADH + H+ (R01728, EC 1.3.1.12). Catalysed by chorismate mutase / prephenate dehydrogenase: tyrA.
3) 3-(4-Hydroxyphenyl)pyruvate <=> L-Tyrosine. L-Tyrosine + 2-Oxoglutarate <=> 3-(4-Hydroxyphenyl)pyruvate + L-Glutamate (R00734, EC 2.6.1.1, 2.6.1.57, 2.6.1.9). Catalysed by aspartate aminotransferase: CDCO157_0987; histidinol-phosphate aminotransferase: CDCO157_2604; aromatic-amino-acid transaminase: CDCO157_4719.

[Further reactions]
  Prephenate => L-Arogenate. Oxaloacetate + L-Arogenate <=> L-Aspartate + Prephenate (R01731, EC 2.6.1.57). Catalysed by aromatic-amino-acid transaminase: CDCO157_4719.
  L-Arogenate => L-Phenylalanine. L-Arogenate <=> L-Phenylalanine + H2O + CO2 (R00691, EC 4.2.1.51). Catalysed by chorismate mutase / prephenate dehydratase: pheA.
  Shikimate <=> 3-Dehydroshikimate. Shikimate + NAD+ <=> 3-Dehydroshikimate + NADH + H+ (R06847, EC 1.1.1.282). Catalysed by quinate/shikimate dehydrogenase: aroE.
  Indoleglycerol phosphate <=> Indole. Indoleglycerol phosphate <=> Indole + D-Glyceraldehyde 3-phosphate (R02340, EC 4.2.1.20). Catalysed by tryptophan synthase alpha chain: trpA; tryptophan synthase beta chain: CDCO157_1753.
  Indole => L-Tryptophan. L-Serine + Indole <=> L-Tryptophan + H2O (R00674, EC 4.2.1.20). Catalysed by tryptophan synthase alpha chain: trpA; tryptophan synthase beta chain: CDCO157_1753.
  Quinate <=> 3-Dehydroquinate. Quinate + NAD+ <=> 3-Dehydroquinate + NADH + H+ (R01872, EC 1.1.1.282). Catalysed by quinate/shikimate dehydrogenase: aroE.
  Quinate <=> 3-Dehydroquinate. Quinate + NADP+ <=> 3-Dehydroquinate + NADPH + H+ (R06846, EC 1.1.1.282). Catalysed by quinate/shikimate dehydrogenase: aroE.

[Modules complete in this genome]
  Shikimate pathway, phosphoenolpyruvate + erythrose-4P => chorismate (M00022)
  Tryptophan biosynthesis, chorismate => tryptophan (M00023)
  Phenylalanine biosynthesis, chorismate => phenylpyruvate => phenylalanine (M00024)
  Tyrosine biosynthesis, chorismate => HPP => tyrosine (M00025)
